Nitrotoluene degradation - Brucella abortus bv. 2 86/8/59
KEGG pathway babo00633
Organism: Brucella abortus bv. 2 86/8/59 (Prokaryotes > Bacteria > Alphaproteobacteria > Brucella)
Genes are placed on KEGG's reference pathway by orthology. The organism may not use every step.
Class: Metabolism > Xenobiotics biodegradation and metabolism

Reactions
* Trinitrotoluene => 4-Hydroxylamino-2,6-dinitrotoluene. Trinitrotoluene + 2 NADPH + 2 H+ <=> 4-Hydroxylamino-2,6-dinitrotoluene + 2 NADP+ + H2O (R08014, EC 1.-.-.-). Catalysed by N-ethylmaleimide reductase: DK55_2326.
* Trinitrotoluene => 4-Hydroxylamino-2,6-dinitrotoluene. Trinitrotoluene + 2 NADH + 2 H+ <=> 4-Hydroxylamino-2,6-dinitrotoluene + 2 NAD+ + H2O (R08017, EC 1.-.-.-). Catalysed by N-ethylmaleimide reductase: DK55_2326.
* Trinitrotoluene => 2-Hydroxylamino-4,6-dinitrotoluene. Trinitrotoluene + 2 NADH + 2 H+ <=> 2-Hydroxylamino-4,6-dinitrotoluene + 2 NAD+ + H2O (R08042, EC 1.-.-.-). Catalysed by N-ethylmaleimide reductase: DK55_2326.
